AGORA2 Enterococcus faecalis B1005: Fructose and mannose metabolism
Organism: Enterococcus faecalis B1005
11 reactions and 9 genes.

1. D-Fructose 1-Phosphate D-Glyceraldehyde-3-Phosphate-Lyase (FBA2), EC 4.1.2.13
   D-Fructose 1-phosphate <=> Dihydroxyacetone phosphate + D-Glyceraldehyde  (cytosol)
   Genes: SMW_RS09195

2. Rhamnulose-1-phosphate aldolase (RMPA), EC 4.1.2.19
   L-Rhamnulose 1-phosphate <=> Dihydroxyacetone phosphate + (S)-lactaldehyde  (cytosol)
   Genes: SMW_RS20520

3. Hexokinase (D-Mannose:ATP) (HEX4), EC 2.7.1.1, 2.7.1.7
   ATP + D-Mannose => ADP + H+ + D-Mannose 6-phosphate  (cytosol)

4. Mannose-6-Phosphate Isomerase (MAN6PI), EC 5.3.1.8
   D-Mannose 6-phosphate <=> D-Fructose 6-phosphate  (cytosol)
   Genes: SMW_RS15595

5. mannitol-1-phosphate 5-dehydrogenase (M1PD), EC 1.1.1.17
   D-Mannitol 1-phosphate + NAD+ <=> D-Fructose 6-phosphate + H+ + NADH  (cytosol)
   Genes: SMW_RS20415

6. sorbitol-6-phosphate dehydrogenase (SBTPD), EC 1.1.1.140
   NAD+ + D-Sorbitol 6-phosphate <=> D-Fructose 6-phosphate + H+ + NADH  (cytosol)
   Genes: SMW_RS04130

7. Phosphomannomutase (PMANM), EC 5.4.2.8
   D-Mannose 1-phosphate <=> D-Mannose 6-phosphate  (cytosol)
   Genes: SMW_RS14985

8. L-rhamnose isomerase (RMI), EC 5.3.1.14
   L-Rhamnose <=> L-Rhamnulose  (cytosol)
   Genes: SMW_RS20515

9. rhamnulokinase (RMK), EC 2.7.1.5
   ATP + L-Rhamnulose => ADP + H+ + L-Rhamnulose 1-phosphate  (cytosol)
   Genes: SMW_RS20510

10. xylose isomerase (XYLI2), EC 5.3.1.5
   D-glucose <=> D-Fructose  (cytosol)
   Genes: SMW_RS06195

11. Hexokinase (D-Fructose:ATP) (HEX7), EC 2.7.1.1, 2.7.1.4
   ATP + D-Fructose => ADP + D-Fructose 6-phosphate + H+  (cytosol)